D-Glutamine and D-glutamate metabolism in Lentilactobacillus parabuchneri
Subsystem of Lactobacillus parabuchneri strain IPLA 11150 (Tjmoutinho/Lactobacillus), a genome-scale metabolic model of Lentilactobacillus parabuchneri. It holds 3 reactions and 3 genes.
The model file names no subsystems; reactions are grouped by the subsystem or pathway that their identifiers have in BiGG, VMH, KEGG or MetaCyc, so a group may be only a fragment of its pathway.

1. glutamate racemase (rxn00193_c), EC 5.1.1.3
   L-Glutamate ⇌ D-Glutamate  (cytosol)
   Genes: 152331_._12_._peg_._599 or 152331_._12_._peg_._1969

2. UDP-N-acetylmuramoyl-L-alanine:D-glutamate ligase(ADP-forming) (rxn02008_c), EC 6.3.2.9
   ATP + D-Glutamate + UDP-N-acetylmuramoyl-L-alanine → ADP + Phosphate + H+ + UDP-N-acetylmuramoyl-L-alanyl-D-glutamate  (cytosol)
   Genes: 152331_._12_._peg_._967

3. UDP-N-acetylmuramate:L-alanine ligase (ADP-forming) (rxn02286_c), EC 6.3.2.8
   ATP + L-Alanine + UDP-MurNAc → ADP + Phosphate + H+ + UDP-N-acetylmuramoyl-L-alanine  (cytosol)